Path2Models BMID000000140967: beta-Alanine metabolism
Organism: Thermaerobacter marianensis (strain ATCC 700841 / DSM 12885 / JCM 10246 / 7p75a)
11 reactions and 14 genes.
The model assigns no subsystems; reactions are grouped by the KEGG pathway of their KEGG reaction, so a group may be only a fragment of its pathway. Arrows are two-way because the pipeline did not curate directions.

- H2O + 4-ammoniobutanal + NAD(+) ⇌ 2 H(+) + NADH(2-) + 4-aminobutanoate in the intracellular. 4-aminobutanal:NAD+ 1-oxidoreductase (EC 1.2.1.-, 1.2.1.19, 1.2.1.3), encoded by Tmar_1089.
- H2O + 3-ammoniopropanal + NAD(+) ⇌ 2 H(+) + NADH(2-) + beta-alanine zwitterion in the intracellular. 3-aminopropanal:NAD+ oxidoreductase (EC 1.2.1.-, 1.2.1.19, 1.2.1.3, 1.2.1.5, 1.2.1.8), encoded by Tmar_1089.
- 3-oxopropanoate + L-glutamate ⇌ beta-alanine zwitterion + 2-oxoglutarate in the intracellular. beta-alanine:2-oxoglutarate aminotransferase (EC 2.6.1.19, 2.6.1.55), encoded by Tmar_2332 or MetaCyc_GHKT_2391_MONOMER.
- H(+) + diphosphate(3-) + AMP + (R)-pantothenate ⇌ beta-alanine zwitterion + ATP + (R)-pantoate in the intracellular. (R)-Pantoate:beta-alanine ligase (AMP-forming) (EC 6.3.2.1), encoded by Tmar_0374 or MetaCyc_GHKT_401_MONOMER.
- H(+) + L-aspartate(1-) ⇌ CO(2) + beta-alanine zwitterion in the intracellular. L-aspartate 1-carboxy-lyase (beta-alanine-forming) (EC 4.1.1.11, 4.1.1.15), encoded by Tmar_0759 or MetaCyc_GHKT_789_MONOMER.
- 3-oxopropanoate + L-alanine zwitterion ⇌ beta-alanine zwitterion + pyruvate in the intracellular. L-Alanine:3-oxopropanoate aminotransferase (EC 2.6.1.18), encoded by Tmar_2332.
- 2 H(+) + H2O + N-carbamoyl-beta-alaninate ⇌ CO(2) + beta-alanine zwitterion + NH4(+) in the intracellular. N-Carbamoyl-beta-alanine amidohydrolase (EC 3.5.1.6), no gene assigned.
- H(+) + 5'-S-methyl-5'-thioadenosine + spermine(4+) ⇌ spermidine(3+) + S-adenosylmethioninaminium in the intracellular. S-adenosylmethioninamine:spermidine 3-aminopropyltransferase (EC 2.5.1.16, 2.5.1.22), encoded by Tmar_2228 or Tmar_2341 or MetaCyc_GHKT_240_MONOMER.
- H2O + acryloyl-CoA(4-) ⇌ 3-hydroxypropanoyl-CoA(4-) in the intracellular. 3-Hydroxypropionyl-CoA hydro-lyase (EC 4.2.1.116, 4.2.1.17), encoded by Tmar_1085 or Tmar_1408.
- H(+) + uracil + NADPH ⇌ NADP(+) + 5,6-dihydrouracil in the intracellular. 5,6-Dihydrouracil:NADP+ oxidoreductase (EC 1.3.1.1, 1.3.1.2), no gene assigned.
- H2O + 5,6-dihydrouracil ⇌ H(+) + N-carbamoyl-beta-alaninate in the intracellular. 5,6-Dihydrouracil amidohydrolase (EC 3.5.2.2), encoded by MetaCyc_GHKT_1898_MONOMER or MetaCyc_GHKT_1979_MONOMER.

Genes: Tmar_1089, Tmar_2228, Tmar_2341, MetaCyc_GHKT_240_MONOMER, Tmar_1085, Tmar_1408, Tmar_2332, MetaCyc_GHKT_2391_MONOMER, Tmar_0374, MetaCyc_GHKT_401_MONOMER, Tmar_0759, MetaCyc_GHKT_789_MONOMER, MetaCyc_GHKT_1898_MONOMER, MetaCyc_GHKT_1979_MONOMER